One subsystem of Lactobacillus reuteri strain 107k (Tjmoutinho/Lactobacillus), a genome-scale metabolic model of Limosilactobacillus reuteri: 6 reactions and 3 genes.
The model file names no subsystems; reactions are grouped by the subsystem or pathway that their identifiers have in BiGG, VMH, KEGG or MetaCyc, so a group may be only a fragment of its pathway.

reaction | equation | compartment | EC | gene rule | PMID
D-erythrose 4-phosphate:NAD+ oxidoreductase | H2O + NAD + D-Erythrose4-phosphate → NADH + 2 H+ + 4-Phosphoerythronate | cytosol | 1.2.1.72 | 1598_._330_._peg_._2150 | -
ATP:pyridoxal 5'-phosphotransferase | ATP + Pyridoxal ⇌ ADP + Pyridoxal phosphate + H+ | cytosol | 2.7.1.35 | 1598_._330_._peg_._267 | -
O-Phospho-4-hydroxy-L-threonine phospho-lyase (adding water) | H2O + 4-(Phosphonooxy)-threonine → Phosphate + 4-Hydroxy-L-threonine | cytosol | 4.2.3.1 | 1598_._330_._peg_._265 | -
ATP:pyridoxine 5'-phosphotransferase | ATP + Pyridoxol ⇌ ADP + H+ + Pyridoxine phosphate | cytosol | 2.7.1.-, 2.7.1.35 | 1598_._330_._peg_._267 | -
ATP:pyridoxal 5'-phosphotransferase | ATP + PM ⇌ ADP + H+ + Pyridoxamine phosphate | cytosol | 2.7.1.35 | 1598_._330_._peg_._267 | -
Pyridoxal 5-phosphate synthase | L-Glutamine + Glyceraldehyde3-phosphate + D-Ribulose5-phosphate → 3 H2O + Phosphate + Pyridoxal phosphate + L-Glutamate + H+ | cytosol | - | - | -

Genes: 1598_._330_._peg_._2150, 1598_._330_._peg_._267, 1598_._330_._peg_._265

Subsystem: Vitamin B6 metabolism